Purine synthesis in Bacteroides nov ERR2221137
Subsystem of AGORA2 Bacteroides nov ERR2221137, a genome-scale metabolic model of Bacteroides nov ERR2221137, version 2.01. It holds 12 reactions and 12 genes.

reaction | equation | compartment | EC | gene rule | PMID
ADSL1r: adenylsuccinate lyase | N6-(1,2-Dicarboxyethyl)-AMP ⇌ AMP + Fumarate | cytosol | 4.3.2.2 | ERR2221137.contigs.RAST.CDS.3776 | -
ADSL2r: adenylosuccinate lyase | (S)-2-[5-Amino-1-(5-phospho-D-ribosyl)imidazole-4-carboxamido]succinate ⇌ 5-Amino-1-(5-Phospho-D-ribosyl)imidazole-4-carboxamide + Fumarate | cytosol | 4.3.2.2 | ERR2221137.contigs.RAST.CDS.3776 | -
AICART: Phosphoribosylaminoimidazolecarboxamide Formyltransferase | 10-Formyltetrahydrofolate + 5-Amino-1-(5-Phospho-D-ribosyl)imidazole-4-carboxamide ⇌ 5-Formamido-1-(5-phospho-D-ribosyl)imidazole-4-carboxamide + 5,6,7,8-Tetrahydrofolate | cytosol | 2.1.2.3 | (ERR2221137.contigs.RAST.CDS.1705 or ERR2221137.contigs.RAST.CDS.1894) and (ERR2221137.contigs.RAST.CDS.1705 or ERR2221137.contigs.RAST.CDS.1894) | -
IMPC: IMP Cyclohydrolase | H2O + IMP ⇌ 5-Formamido-1-(5-phospho-D-ribosyl)imidazole-4-carboxamide | cytosol | 2.1.2.3, 3.5.4.10 | (ERR2221137.contigs.RAST.CDS.1894 or ERR2221137.contigs.RAST.CDS.1705) and (ERR2221137.contigs.RAST.CDS.1705 or ERR2221137.contigs.RAST.CDS.1894) | -
GLUPRT: Glutamine Phosphoribosyldiphosphate Amidotransferase | L-glutamine + H2O + 5-Phospho-alpha-D-ribose 1-diphosphate → L-glutamate + Diphosphate + 5-Phospho-beta-D-ribosylamine | cytosol | 2.4.2.14 | ERR2221137.contigs.RAST.CDS.1671 or ERR2221137.contigs.RAST.CDS.2806 | -
PRAGS: phosphoribosylglycinamide synthetase | ATP + Glycine + 5-Phospho-beta-D-ribosylamine → ADP + N1-(5-Phospho-D-ribosyl)glycinamide + H+ + phosphate | cytosol | 6.3.4.13 | ERR2221137.contigs.RAST.CDS.855 | -
GARFTi: phosphoribosylglycinamide formyltransferase, irreversible | 10-Formyltetrahydrofolate + N1-(5-Phospho-D-ribosyl)glycinamide → N2-Formyl-N1-(5-phospho-D-ribosyl)glycinamide + H+ + 5,6,7,8-Tetrahydrofolate | cytosol | 2.1.2.2 | ERR2221137.contigs.RAST.CDS.1441 | -
PRFGS: Phosphoribosylformylglycinamidine Synthase | ATP + N2-Formyl-N1-(5-phospho-D-ribosyl)glycinamide + L-glutamine + H2O → ADP + 2-(Formamido)-N1-(5-phospho-D-ribosyl)acetamidine + L-glutamate + H+ + phosphate | cytosol | 6.3.5.3 | ERR2221137.contigs.RAST.CDS.1247 and unknown gene and ERR2221137.contigs.RAST.CDS.1247 | -
PRAIS: phosphoribosylaminoimidazole synthase | ATP + 2-(Formamido)-N1-(5-phospho-D-ribosyl)acetamidine → ADP + 5-amino-1-(5-phospho-D-ribosyl)imidazole + 2 H+ + phosphate | cytosol | 6.3.3.1 | ERR2221137.contigs.RAST.CDS.1282 | -
AIRC4: Phosphoribosylaminoimidazole carboxylase | 5-amino-1-(5-phospho-D-ribosyl)imidazole + ATP + Bicarbonate → 5-amino-1-(5-phospho-D-ribosyl)imidazole-4-carboxylate + ADP + H+ + phosphate | cytosol | 4.1.1.21 | ERR2221137.contigs.RAST.CDS.342 and unknown gene | -
PRASCSi: phosphoribosylaminoimidazolesuccinocarboxamide synthase | 5-amino-1-(5-phospho-D-ribosyl)imidazole-4-carboxylate + L-aspartate + ATP → (S)-2-[5-Amino-1-(5-phospho-D-ribosyl)imidazole-4-carboxamido]succinate + ADP + H+ + phosphate | cytosol | 6.3.2.6 | ERR2221137.contigs.RAST.CDS.1264 | -
GART: GAR transformylase-T | ATP + Formate + N1-(5-Phospho-D-ribosyl)glycinamide → ADP + N2-Formyl-N1-(5-phospho-D-ribosyl)glycinamide + H+ + phosphate | cytosol | 2.1.2.- | ERR2221137.contigs.RAST.CDS.1768 | -